SPHINGOLIPID METABOLISM in an organism or community that the file does not name
Subsystem of AUG15_reduced_model_CF_WT_P4_Bio141 (LewisLabUCSD/iCHO3K), a genome-scale metabolic model of an organism or community that the file does not name. It holds 38 reactions and 48 genes.

reaction | equation | compartment | EC | gene rule | PMID
Arylsulfatase A | h2o + sulfatide galactocerebroside → H+ + sulfate + d-galactosyl-n-acylsphingosine | lysosome | - | Arsa | -
UDP-GlcNac:Betagal Beta-1, 3-N-Acetylglucosaminyltransferase 3, Golgi Apparatus | udpgalactose + d-glucosyl-n-acylsphingosine → H+ + udp c9h11n2o12p2 + galactosyl glucosyl ceramide | Golgi apparatus | - | B3gnt3 | -
Lactosylceramide 4-alpha-galactosyltransferase | udpgalactose + galactosyl glucosyl ceramide → H+ + udp c9h11n2o12p2 + trihexosyl ceramide | Golgi apparatus | - | A4galt | -
Lactosylceramide alpha-2,3-sialyltransferase, Golgi apparatus | galactosyl glucosyl ceramide + cmp-n-acetylneuraminate → H+ + cmp c9h12n3o8p + alpha-n-acetylneuraminosyl-(2->3)-beta-d-galactosyl-(1->4)-beta-d-glucosylceramide(1-); gm3 | Golgi apparatus | - | St3gal5 | -
Beta-galactoside alpha-2,3-sialyltransferase | cmp-n-acetylneuraminate + alpha-n-acetylneuraminosyl-(2->3)-beta-d-galactosyl-(1->4)-beta-d-glucosylceramide(1-); gm3 → H+ + cmp c9h12n3o8p + gd3 | Golgi apparatus | - | St8sia1 | -
Ganglioside O-acetylation | acetyl-coa + gd3 → CoA + 9-o-acetylated gd3 | Golgi apparatus | - | Slc33a1 | -
Beta-Galactosidase, Lysosomal | h2o + gd1b → d-galactose + gd2 | lysosome | - | Glb1 | -
Hexosaminidase A, Lysosomal | h2o + gd2 → n-acetyl-d-galactosamine + gd3 | lysosome | - | (Hexa and LOC100756663) or LOC100756951 or LOC100766960 | -
Ganglioside O-acetylation | acetyl-coa + gd3 → CoA + 9-o-acetylated gd3 | cytosol | - | Slc33a1 | -
Beta-Glucosidase, Plasma Membrane (Gba2) | h2o + d-glucosyl-n-acylsphingosine → d-glucose + n-acylsphingosine | extracellular space | - | Gba2 | -
Sphingomyelin Synthase 2 | phosphatidylcholine + n-acylsphingosine → Diacylglycerol + sphingomyelin betaine | extracellular space | - | Sgms2 | -
Sialidase, Lysosomal (Neu1) | h2o + alpha-n-acetylneuraminosyl-(2->3)-beta-d-galactosyl-(1->4)-beta-d-glucosylceramide(1-); gm3 → n-acetylneuraminate + galactosyl glucosyl ceramide | lysosome | - | Glb1 and Neu1 and Ctsa and Galns | -
Sialidase, Cytosol (Neu2) | h2o + n-acetylneuraminosyl-d-galactosyl-n-acetyl-d-galactosaminyl-(n-acetylneuraminosyl)-d-galactosyl-d-glucosylceramide dianion → n-acetylneuraminate + ganglioside gm1 | cytosol | - | Neu2 | -
Sialidase, Cytosol (Neu2) | h2o + ganglioside gm1 → n-acetylneuraminate + gibberellin a1(1-) | cytosol | - | Neu2 | -
Sialidase, Cytosol (Neu2) | h2o + gt1b → n-acetylneuraminate + gd1b | cytosol | - | Neu2 | -
Sialidase, Cytosol (Neu2) | h2o + gd1b → n-acetylneuraminate + ganglioside gm1 | cytosol | - | Neu2 | -
Sialidase, Cytosol (Neu2) | h2o + n-acetyl-beta-d-galactosaminyl-(1->4)-[alpha-n-acetylneuraminosyl-(2->3)]-beta-d-galactosyl-beta-d-glucosyl-(1<->1)-ceramide anion → n-acetylneuraminate + gibberellin a2 | cytosol | - | Neu2 | -
Sialidase, Plasma Membrane (Neu3) | h2o + gq1b → n-acetylneuraminate + gt1b | extracellular space | - | Neu3 | -
Sialidase, Plasma Membrane (Neu3) | h2o + gt1b → n-acetylneuraminate + gd1b | extracellular space | - | Neu3 | -
Sialidase, Plasma Membrane (Neu3) | h2o + gd1b → ganglioside gm1 + n-acetylneuraminate | extracellular space | - | Neu3 | -
Sialidase, Nucleus (Neu3 Or Neu1) | h2o + n-acetylneuraminosyl-d-galactosyl-n-acetyl-d-galactosaminyl-(n-acetylneuraminosyl)-d-galactosyl-d-glucosylceramide dianion → n-acetylneuraminate + ganglioside gm1 | nucleus | - | Neu3 or Neu1 | -
serine C-palmitoyltransferase | H+ + l-serine + palmitoyl-coa (n-c16:0coa) → co2 + CoA + 3 dehydrosphinganine c18h38no2 | cytosol | 2.3.1.50 | (Sptlc1 and Sptlc2) or (Sptlc1 and Sptlc3) | -
3-Dehydrosphinganine reductase | H+ + NADPH + 3 dehydrosphinganine c18h38no2 → NADP+ + sphinganine c18h40no2 | cytosol | 1.1.1.102 | Kdsr | -
Sphingosine N-Acyltransferase | sphinganine c18h40no2 + rtotal2coa c → H+ + CoA + dihydroceramide | cytosol | - | Cers4 or Cers5 or Cers2 or Cers3 or Cers6 or Cers1 | -
HMR_0715 | H+ + o2 + NADPH + dihydroceramide → h2o + NADP+ + phytoceramide-pool | cytosol | - | Degs2 | -
Phytoceramide Amidohydrolase | H+ + h2o + phytoceramide-pool → r total 2 position + phytosphingosine | cytosol | - | Acer3 or Asah1 or Acer1 or Acer2 or Asah2 | -
Ceramidase | H+ + h2o + dihydroceramide ⇌ sphinganine c18h40no2 + r total 2 position | cytosol | - | Acer3 or Asah1 or Acer1 or Acer2 or Asah2 | -
sphingolipid long chain base kinase (sphinganine) | atp c10h12n5o13p3 + sphinganine c18h40no2 → H+ + adp c10h12n5o10p2 + sphinganine 1 phosphate c18h39no5p | cytosol | 2.7.1.91 | Sphk2 or Sphk1 | -
3-sn-phosphatidate phosphohydrolase Sphingolipid metabolism EC:3.1.3.4 | h2o + sphinganine 1 phosphate c18h39no5p → phosphate + sphinganine c18h40no2 | cytosol | - | Sgpp1 or Sgpp2 | -
Sphingosine Kinase 1 | atp c10h12n5o13p3 + phytosphingosine → H+ + adp c10h12n5o10p2 + phytosphingosine-1-phosphate | cytosol | - | Sphk1 | -
RE2675 | H+ + NADH + o2 + dihydroceramide → 2 h2o + NAD+ + n-acylsphingosine | cytosol | - | Degs1 | -
Ceramide kinase | atp c10h12n5o13p3 + n-acylsphingosine → H+ + adp c10h12n5o10p2 + ceramide 1-phosphate(2-) | cytosol | - | Cerk | -
Sphingosine N-Acyltransferase | H+ + CoA + n-acylsphingosine → sphingosine cytosol + rtotal2coa c | cytosol | - | Cers4 or Cers5 or Cers2 or Cers3 or Cers6 or Cers1 | -
sphingosine kinase 2 | atp c10h12n5o13p3 + sphingosine cytosol → H+ + adp c10h12n5o10p2 + sphingosine 1-phosphate | cytosol | 2.7.1.91 | Sphk2 or Sphk1 | -
Sphingomyelin synthase (cho) | phosphatidylcholine + n-acylsphingosine → Diacylglycerol + sphingomyelin betaine | cytosol | - | Sgms1 or Sgms2 | -
Sphingomyelin Phosphodiesterase | h2o + sphingomyelin betaine → H+ + n-acylsphingosine + choline phosphate c5h13no4p | cytosol | - | Smpd3 or Smpd2 or Smpd4 or Smpd1 or Enpp7 | -
Ceramide Glucosyltransferase | udpglucose + n-acylsphingosine → H+ + udp c9h11n2o12p2 + d-glucosyl-n-acylsphingosine | cytosol | 2.4.1.80 | Ugcg | -
Sphingosine-1-phosphate lyase | h2o + sphingosine 1-phosphate → H+ + hexadecanoate (n-c16:0) + ethanolamine phosphate c2h7no4p | endoplasmic reticulum | - | Sgpl1 | -